ModelinRefCondition_udpgal_c (bgoli/cbmpy-dev): Cell Envelope Biosynthesis
Organism: an organism or community that the file does not name
70 reactions.
The model file names no subsystems; reactions are grouped by the subsystem or pathway that their identifiers have in BiGG, VMH, KEGG or MetaCyc, so a group may be only a fragment of its pathway.

1. glutamine-fructose-6-phosphate transaminase, EC 2.6.1.16
   L-Glutamine + D-Fructose 6-phosphate -> L-Glutamate + D-Glucosamine 6-phosphate  (cytosol)

2. phosphoglucosamine mutase, EC 5.4.2.10
   D-Glucosamine 1-phosphate <-> D-Glucosamine 6-phosphate  (cytosol)

3. glutamate racemase, EC 5.1.1.3
   D-Glutamate <-> L-Glutamate  (cytosol)

4. 3-oxoacyl-[acyl-carrier-protein] reductase (n-C4_0), EC 1.1.1.100
   H+ + NADPH + Acetoacetyl-ACP <-> (3R)-3-Hydroxyacyl-[acyl-carrier protein] + NADP+  (cytosol)

5. 3-hydroxyacyl-[acyl-carrier-protein] dehydratase (n-C4_0), EC 4.2.1.58
   (3R)-3-Hydroxyacyl-[acyl-carrier protein] -> H2O + But-2-enoyl-[acyl-carrier protein]  (cytosol)

6. enoyl-[acyl-carrier-protein] reductase (NADPH) (n-C4_0), EC 2.3.1.86
   H+ + But-2-enoyl-[acyl-carrier protein] + NADPH -> NADP+ + Butyryl-ACP (n-C4_0ACP)  (cytosol)

7. 3-oxoacyl-[acyl-carrier-protein] synthase (n-C6_0), EC 2.3.1.86
   H+ + Malonyl-[acyl-carrier protein] + Butyryl-ACP (n-C4_0ACP) -> CO2 + 3-Oxohexanoyl-[acyl-carrier protein] + acyl carrier protein  (cytosol)

8. 3-oxoacyl-[acyl-carrier-protein] reductase (n-C6_0), EC 1.1.1.100, 2.3.1.-, 2.3.1.85
   H+ + NADPH + 3-Oxohexanoyl-[acyl-carrier protein] <-> (R)-3-Hydroxyhexanoyl-[acyl-carrier protein] + NADP+  (cytosol)

9. 3-hydroxyacyl-[acyl-carrier-protein] dehydratase (n-C6_0), EC 2.3.1.-, 2.3.1.85, 2.3.1.86
   (R)-3-Hydroxyhexanoyl-[acyl-carrier protein] -> H2O + trans-Hex-2-enoyl-[acyl-carrier protein]  (cytosol)

10. enoyl-[acyl-carrier-protein] reductase (NADPH) (n-C6_0), EC 2.3.1.86
   H+ + trans-Hex-2-enoyl-[acyl-carrier protein] + NADPH -> NADP+ + Hexanoyl-ACP (n-C6_0ACP)  (cytosol)

11. 3-oxoacyl-[acyl-carrier-protein] synthase (n-C8_0), EC 2.3.1.86
   H+ + Malonyl-[acyl-carrier protein] + Hexanoyl-ACP (n-C6_0ACP) -> CO2 + 3-Oxooctanoyl-[acyl-carrier protein] + acyl carrier protein  (cytosol)

12. 3-oxoacyl-[acyl-carrier-protein] reductase (n-C8_0), EC 1.1.1.100, 2.3.1.-, 2.3.1.85
   H+ + NADPH + 3-Oxooctanoyl-[acyl-carrier protein] <-> (R)-3-Hydroxyoctanoyl-[acyl-carrier protein] + NADP+  (cytosol)

13. 3-hydroxyacyl-[acyl-carrier-protein] dehydratase (n-C8_0), EC 2.3.1.-, 2.3.1.85, 2.3.1.86
   (R)-3-Hydroxyoctanoyl-[acyl-carrier protein] -> H2O + trans-Oct-2-enoyl-[acyl-carrier protein]  (cytosol)

14. enoyl-[acyl-carrier-protein] reductase (NADPH) (n-C8_0), EC 2.3.1.86
   H+ + trans-Oct-2-enoyl-[acyl-carrier protein] + NADPH -> NADP+ + Octanoyl-ACP (n-C8_0ACP)  (cytosol)

15. 3-oxoacyl-[acyl-carrier-protein] synthase (n-C10_0), EC 2.3.1.86
   H+ + Malonyl-[acyl-carrier protein] + Octanoyl-ACP (n-C8_0ACP) -> CO2 + 3-Oxodecanoyl-[acyl-carrier protein] + acyl carrier protein  (cytosol)

16. 3-oxoacyl-[acyl-carrier-protein] reductase (n-C10_0), EC 1.1.1.100, 2.3.1.-, 2.3.1.85
   H+ + 3-Oxodecanoyl-[acyl-carrier protein] + NADPH <-> (R)-3-Hydroxydecanoyl-[acyl-carrier protein] + NADP+  (cytosol)

17. 3-hydroxyacyl-[acyl-carrier-protein] dehydratase (n-C10_0), EC 2.3.1.-, 2.3.1.85, 2.3.1.86
   (R)-3-Hydroxydecanoyl-[acyl-carrier protein] -> H2O + trans-Dec-2-enoyl-[acyl-carrier protein]  (cytosol)

18. enoyl-[acyl-carrier-protein] reductase (NADPH) (n-C10_0), EC 2.3.1.86
   H+ + trans-Dec-2-enoyl-[acyl-carrier protein] + NADPH -> NADP+ + Decanoyl-ACP (n-C10_0ACP)  (cytosol)

19. 3-oxoacyl-[acyl-carrier-protein] synthase (n-C12_0), EC 2.3.1.86
   H+ + Malonyl-[acyl-carrier protein] + Decanoyl-ACP (n-C10_0ACP) -> CO2 + 3-Oxododecanoyl-[acyl-carrier protein] + acyl carrier protein  (cytosol)

20. 3-oxoacyl-[acyl-carrier-protein] reductase (n-C12_0), EC 1.1.1.100, 2.3.1.-, 2.3.1.85
   H+ + NADPH + 3-Oxododecanoyl-[acyl-carrier protein] <-> (R)-3-Hydroxydodecanoyl-[acyl-carrier protein] + NADP+  (cytosol)

21. 3-hydroxyacyl-[acyl-carrier-protein] dehydratase (n-C12_0), EC 2.3.1.-, 2.3.1.85, 2.3.1.86
   (R)-3-Hydroxydodecanoyl-[acyl-carrier protein] -> H2O + trans-Dodec-2-enoyl-[acyl-carrier protein]  (cytosol)

22. enoyl-[acyl-carrier-protein] reductase (NADPH) (n-C12_0), EC 2.3.1.86
   H+ + trans-Dodec-2-enoyl-[acyl-carrier protein] + NADPH -> NADP+ + Dodecanoyl-ACP (n-C12_0ACP)  (cytosol)

23. 3-oxoacyl-[acyl-carrier-protein] synthase (n-C14_0), EC 2.3.1.86
   H+ + Malonyl-[acyl-carrier protein] + Dodecanoyl-ACP (n-C12_0ACP) -> CO2 + 3-Oxotetradecanoyl-[acyl-carrier protein] + acyl carrier protein  (cytosol)

24. 3-oxoacyl-[acyl-carrier-protein] reductase (n-C14_0), EC 1.1.1.100, 2.3.1.-, 2.3.1.85
   H+ + NADPH + 3-Oxotetradecanoyl-[acyl-carrier protein] -> (R)-3-Hydroxytetradecanoyl-[acyl-carrier protein] + NADP+  (cytosol)

25. 3-hydroxyacyl-[acyl-carrier-protein] dehydratase (n-C14_0), EC 2.3.1.-, 2.3.1.85, 2.3.1.86
   (R)-3-Hydroxytetradecanoyl-[acyl-carrier protein] -> H2O + trans-Tetradec-2-enoyl-[acyl-carrier protein]  (cytosol)

26. enoyl-[acyl-carrier-protein] reductase (NADPH) (n-C14_0), EC 2.3.1.86
   H+ + trans-Tetradec-2-enoyl-[acyl-carrier protein] + NADPH -> NADP+ + Myristoyl-ACP (n-C14_0ACP)  (cytosol)

27. 3-oxoacyl-[acyl-carrier-protein] synthase (n-C16_0), EC 2.3.1.86
   H+ + Malonyl-[acyl-carrier protein] + Myristoyl-ACP (n-C14_0ACP) -> CO2 + 3-Oxohexadecanoyl-[acyl-carrier protein] + acyl carrier protein  (cytosol)

28. 3-oxoacyl-[acyl-carrier-protein] reductase (n-C16_0), EC 1.1.1.100, 2.3.1.-, 2.3.1.85
   H+ + NADPH + 3-Oxohexadecanoyl-[acyl-carrier protein] <-> R-3-hydroxypalmitoyl-[acyl-carrier protein] + NADP+  (cytosol)

29. 3-hydroxyacyl-[acyl-carrier-protein] dehydratase (n-C16_0), EC 2.3.1.-, 2.3.1.85, 2.3.1.86
   R-3-hydroxypalmitoyl-[acyl-carrier protein] -> H2O + trans-Hexadec-2-enoyl-[acyl-carrier protein]  (cytosol)

30. enoyl-[acyl-carrier-protein] reductase (NADPH) (n-C16_0), EC 1.3.1.10
   H+ + trans-Hexadec-2-enoyl-[acyl-carrier protein] + NADPH -> NADP+ + Palmitoyl-ACP (n-C16_0ACP)  (cytosol)

31. 3-oxoacyl-[acyl-carrier-protein] synthase (n-C18_0), EC 2.3.1.41
   H+ + Malonyl-[acyl-carrier protein] + Palmitoyl-ACP (n-C16_0ACP) -> CO2 + 3-Oxooctadecanoyl-[acyl-carrier protein] + acyl carrier protein  (cytosol)

32. 3-oxoacyl-[acyl-carrier-protein] reductase (n-C18_0), EC 1.1.1.100
   H+ + NADPH + 3-Oxooctadecanoyl-[acyl-carrier protein] -> (R)-3-Hydroxyoctadecanoyl-[acyl-carrier protein] + NADP+  (cytosol)

33. 3-hydroxyacyl-[acyl-carrier-protein] dehydratase (n-C18_0), EC 2.3.1.-, 4.2.1.-, 4.2.1.61
   (R)-3-Hydroxyoctadecanoyl-[acyl-carrier protein] -> H2O + trans-octadec-2-enoyl-[acyl-carrier protein]  (cytosol)

34. enoyl-[acyl-carrier-protein] reductase (NADPH) (n-C18_0), EC 1.3.1.10
   H+ + trans-octadec-2-enoyl-[acyl-carrier protein] + NADPH -> NADP+ + Octadecanoyl-ACP (n-C18_0ACP)  (cytosol)

35. trans-2-decenoyl-ACP isomerase
   trans-Dec-2-enoyl-[acyl-carrier protein] <-> cis-dec-3-enoyl-[acyl-carrier protein] (n-C10_1)  (cytosol)

36. 3-oxoacyl-[acyl-carrier-protein] synthase (n-C12_1), EC 2.3.1.41
   H+ + Malonyl-[acyl-carrier protein] + cis-dec-3-enoyl-[acyl-carrier protein] (n-C10_1) -> CO2 + 3-oxo-cis-dodec-5-enoyl-[acyl-carrier protein] + acyl carrier protein  (cytosol)

37. 3-oxoacyl-[acyl-carrier-protein] reductase (n-C12_1), EC 1.1.1.100
   H+ + NADPH + 3-oxo-cis-dodec-5-enoyl-[acyl-carrier protein] -> (R)-3-hydroxy-cis-dodec-5-enoyl-[acyl-carrier protein] + NADP+  (cytosol)

38. 3-hydroxyacyl-[acyl-carrier-protein] dehydratase (n-C12_1), EC 4.2.1.61
   (R)-3-hydroxy-cis-dodec-5-enoyl-[acyl-carrier protein] -> H2O + trans-3-cis-5-dodecenoyl-[acyl-carrier protein]  (cytosol)

39. enoyl-[acyl-carrier-protein] reductase (NADPH) (n-C12_1), EC 1.3.1.10
   H+ + trans-3-cis-5-dodecenoyl-[acyl-carrier protein] + NADPH -> NADP+ + cis-dodec-5-enoyl-[acyl-carrier protein] (n-C12_1)  (cytosol)

40. 3-oxoacyl-[acyl-carrier-protein] synthase (n-C14_1), EC 2.3.1.41
   H+ + Malonyl-[acyl-carrier protein] + cis-dodec-5-enoyl-[acyl-carrier protein] (n-C12_1) -> CO2 + 3-oxo-cis-myristol-7-eoyl-[acyl-carrier protein] + acyl carrier protein  (cytosol)

41. 3-oxoacyl-[acyl-carrier-protein] reductase (n-C14_1), EC 1.1.1.100
   H+ + NADPH + 3-oxo-cis-myristol-7-eoyl-[acyl-carrier protein] -> (R)-3-hydroxy-cis-myristol-7-eoyl-[acyl-carrier protein] + NADP+  (cytosol)

42. 3-hydroxyacyl-[acyl-carrier-protein] dehydratase (n-C14_1), EC 4.2.1.61
   (R)-3-hydroxy-cis-myristol-7-eoyl-[acyl-carrier protein] -> H2O + trans-3-cis-7-myristoleoyl-[acyl-carrier protein]  (cytosol)

43. enoyl-[acyl-carrier-protein] reductase (NADPH) (n-C14_1), EC 1.3.1.10
   H+ + trans-3-cis-7-myristoleoyl-[acyl-carrier protein] + NADPH -> NADP+ + cis-tetradec-7-enoyl-[acyl-carrier protein] (n-C14_1)  (cytosol)

44. 3-oxoacyl-[acyl-carrier-protein] synthase (n-C16_1), EC 2.3.1.41
   H+ + Malonyl-[acyl-carrier protein] + cis-tetradec-7-enoyl-[acyl-carrier protein] (n-C14_1) -> CO2 + 3-oxo-cis-palm-9-eoyl-[acyl-carrier protein] + acyl carrier protein  (cytosol)

45. 3-oxoacyl-[acyl-carrier-protein] reductase (n-C16_1), EC 1.1.1.100
   H+ + NADPH + 3-oxo-cis-palm-9-eoyl-[acyl-carrier protein] -> (R)-3-hydroxy-cis-palm-9-eoyl-[acyl-carrier protein] + NADP+  (cytosol)

46. 3-hydroxyacyl-[acyl-carrier-protein] dehydratase (n-C16_1), EC 4.2.1.61
   (R)-3-hydroxy-cis-palm-9-eoyl-[acyl-carrier protein] -> H2O + trans-3-cis-9-palmitoleoyl-[acyl-carrier protein]  (cytosol)

47. enoyl-[acyl-carrier-protein] reductase (NADPH) (n-C16_1), EC 1.3.1.10
   H+ + trans-3-cis-9-palmitoleoyl-[acyl-carrier protein] + NADPH -> NADP+ + cis-hexadec-9-enoyl-[acyl-carrier protein] (n-C16_1)  (cytosol)

48. 3-oxoacyl-[acyl-carrier-protein] synthase (n-C18_1), EC 2.3.1.179
   H+ + Malonyl-[acyl-carrier protein] + cis-hexadec-9-enoyl-[acyl-carrier protein] (n-C16_1) -> CO2 + 3-oxo-cis-vacc-11-enoyl-[acyl-carrier protein] + acyl carrier protein  (cytosol)

49. 3-oxoacyl-[acyl-carrier-protein] reductase (n-C18_1), EC 1.1.1.100
   H+ + NADPH + 3-oxo-cis-vacc-11-enoyl-[acyl-carrier protein] -> (R)-3-hydroxy-cis-vacc-11-enoyl-[acyl-carrier protein] + NADP+  (cytosol)

50. 3-hydroxyacyl-[acyl-carrier-protein] dehydratase (n-C18_1), EC 4.2.1.61
   (R)-3-hydroxy-cis-vacc-11-enoyl-[acyl-carrier protein] -> H2O + trans-3-cis-11-vacceoyl-[acyl-carrier protein]  (cytosol)

51. enoyl-[acyl-carrier-protein] reductase (NADPH) (n-C18_1), EC 1.3.1.10
   H+ + trans-3-cis-11-vacceoyl-[acyl-carrier protein] + NADPH -> NADP+ + cis-octadec-11-enoyl-[acyl-carrier protein] (n-C18_1)  (cytosol)

52. D-alanine-D-alanine ligase (reversible), EC 6.3.2.4
   ATP + 2 D-Alanine <-> ADP + H+ + Phosphate + D-Alanyl-D-alanine  (cytosol)

53. UDP-N-acetylmuramoyl-L-alanyl-D-glutamyl-meso-2,6-diaminopimeloyl-D-alanyl-D-alanine synthetase, EC 6.3.2.10
   ATP + D-Alanyl-D-alanine + UDP-N-acetylmuramoyl-L-alanyl-D-gamma-glutamyl-meso-2,6-diaminopimelate -> ADP + H+ + Phosphate + UDP-N-acetylmuramoyl-L-alanyl-D-glutamyl-meso-2,6-diaminopimeloyl-D-alanyl-D-alanine  (cytosol)

54. phospho-N-acetylmuramoyl-pentapeptide-transferase (meso-2,6-diaminopimelate), EC 2.7.8.13
   Undecaprenyl phosphate + UDP-N-acetylmuramoyl-L-alanyl-D-glutamyl-meso-2,6-diaminopimeloyl-D-alanyl-D-alanine -> UMP + Undecaprenyl-diphospho-N-acetylmuramoyl-L-alanyl-D-glutamyl-meso-2,6-diaminopimeloyl-D-alanyl-D-alanine  (cytosol)

55. UDP-N-acetylglucosamine-N-acetylmuramyl-(pentapeptide)pyrophosphoryl-undecaprenol N-acetylglucosamine transferase, EC 2.4.1.227
   Undecaprenyl-diphospho-N-acetylmuramoyl-L-alanyl-D-glutamyl-meso-2,6-diaminopimeloyl-D-alanyl-D-alanine + UDP-N-acetyl-D-glucosamine -> H+ + UDP + Undecaprenyl-diphospho-N-acetylmuramoyl-(N-acetylglucosamine)-L-ala-D-glu-meso-2,6-diaminopimeloyl-D-ala-D-ala  (cytosol)

56. mannose-1-phosphate guanylyltransferase(GDP), EC 2.7.7.22
   H+ + GDP + D-Mannose 1-phosphate -> Phosphate + GDP-D-mannose  (cytosol)

57. GDP-D-mannose dehydratase, EC 4.2.1.47
   GDP-D-mannose -> H2O + GDP-4-dehydro-6-deoxy-D-mannose  (cytosol)

58. undecaprenyl-diphosphatase
   H2O + Undecaprenyl diphosphate -> H+ + Phosphate + Undecaprenyl phosphate  (cytosol)

59. glucose-1-phosphate thymidylyltransferase, EC 2.7.7.24
   H+ + dTTP + D-Glucose 1-phosphate -> Diphosphate + dTDPglucose  (cytosol)

60. dTDPglucose 4,6-dehydratase, EC 4.2.1.46
   dTDPglucose -> H2O + dTDP-4-dehydro-6-deoxy-D-glucose  (cytosol)

61. dTDP-4-dehydrorhamnose 3,5-epimerase, EC 5.1.3.13
   dTDP-4-dehydro-6-deoxy-D-glucose -> dTDP-4-dehydro-6-deoxy-L-mannose  (cytosol)

62. dTDP-4-dehydrorhamnose reductase, EC 1.1.1.133
   H+ + NADPH + dTDP-4-dehydro-6-deoxy-L-mannose -> NADP+ + dTDP-L-rhamnose  (cytosol)

63. myo-inositol 1-phosphatase, EC 3.1.3.25
   H2O + 1D-myo-Inositol 1-phosphate -> Phosphate + myo-Inositol  (cytosol)

64. glucosamine-1-phosphate N-acetyltransferase, EC 2.3.1.157, 2.3.1.4
   Acetyl-CoA + D-Glucosamine 1-phosphate -> H+ + CoA + N-Acetyl-D-glucosamine 1-phosphate  (cytosol)

65. UDP-N-acetylglucosamine diphosphorylase, EC 2.7.7.23
   H+ + UTP + N-Acetyl-D-glucosamine 1-phosphate -> Diphosphate + UDP-N-acetyl-D-glucosamine  (cytosol)

66. UDP-N-acetylglucosamine 1-carboxyvinyltransferase, EC 2.5.1.7
   Phosphoenolpyruvate + UDP-N-acetyl-D-glucosamine -> Phosphate + UDP-N-acetyl-3-O-(1-carboxyvinyl)-D-glucosamine  (cytosol)

67. UDP-N-acetylenolpyruvoylglucosamine reductase, EC 1.3.1.98
   H+ + NADPH + UDP-N-acetyl-3-O-(1-carboxyvinyl)-D-glucosamine -> NADP+ + UDP-N-acetylmuramate  (cytosol)

68. UDP-N-acetylmuramoyl-L-alanine synthetase, EC 6.3.2.8
   ATP + L-Alanine + UDP-N-acetylmuramate -> ADP + H+ + Phosphate + UDP-N-acetylmuramoyl-L-alanine  (cytosol)

69. UDP-N-acetylmuramoyl-L-alanyl-D-glutamate synthetase, EC 6.3.2.9
   ATP + D-Glutamate + UDP-N-acetylmuramoyl-L-alanine -> ADP + H+ + Phosphate + UDP-N-acetylmuramoyl-L-alanyl-D-glutamate  (cytosol)

70. UDP-N-acetylmuramoyl-L-alanyl-D-glutamyl-meso-2,6-diaminopimelate synthetase, EC 6.3.2.13
   ATP + meso-2,6-Diaminoheptanedioate + UDP-N-acetylmuramoyl-L-alanyl-D-glutamate -> ADP + H+ + Phosphate + UDP-N-acetylmuramoyl-L-alanyl-D-gamma-glutamyl-meso-2,6-diaminopimelate  (cytosol)